1262790.0 (lanl/friendlyNets): Biotin metabolism
Organism: Clostridium sp. CAG:277
3 reactions and 1 gene.
The model file names no subsystems; reactions are grouped by the subsystem or pathway that their identifiers have in BiGG, VMH, KEGG or MetaCyc, so a group may be only a fragment of its pathway.

reaction | equation | compartment | EC | gene rule | PMID
rxn00792_c0: Biotin:CoA ligase (AMP-forming) | BIOT + ATP → PPi + Biotinyl-5-AMP | cytosol | 6.2.1.11, 6.3.4.10, 6.3.4.11 | CDE68014.1 | -
rxn06864_c0: Biotinyl-5'-AMP:apo-[carboxylase] ligase (AMP-forming) | Biotinyl-5-AMP + Apo-[carboxylase] ⇌ AMP + H+ + Holo-[carboxylase] | cytosol | 6.3.4.10, 6.3.4.11, 6.3.4.15 | CDE68014.1 | -
rxn02312_c0: S-Adenosyl-L-methionine:8-amino-7-oxononanoate aminotransferase | 8-Amino-7-oxononanoate + S-Adenosyl-L-methionine → 7-8-Diaminononanoate + S-Adenosyl-4-methylthio-2-oxobutanoate | cytosol | 2.6.1.62 | - | -